One subsystem of KBase model GCF_000145235.1, a genome-scale metabolic model of Micromonospora aurantiaca ATCC 27029: 7 reactions and 6 genes.
The model file names no subsystems; reactions are grouped by the subsystem or pathway that their identifiers have in BiGG, VMH, KEGG or MetaCyc, so a group may be only a fragment of its pathway.

1. 2-Methyl-3-oxopropanoate:NAD+ oxidoreductase (CoA-propanoylating), EC 1.2.1.27
   NAD + CoA + 3-Oxo-2-methylpropanoate ⇌ NADH + CO2 + Propionyl-CoA  (cytosol)
   Genes: MICAU_RS25325
   KEGG R00922

2. propanoyl-CoA:formate C-propanoyltransferase, EC 2.3.1.-, 2.3.1.54
   CoA + 2-Oxobutyrate ⇌ Formate + Propionyl-CoA  (cytosol)
   Genes: MICAU_RS11905
   KEGG R06987

3. propanoyl-CoA:phosphate propanoyltransferase, EC 2.3.1.-, 2.3.1.222, 2.3.1.8
   Phosphate + Propionyl-CoA ⇌ CoA + Propionyl phosphate  (cytosol)
   Genes: MICAU_RS26070
   KEGG R00921

4. ATP:propanoate phosphotransferase, EC 2.7.2.1, 2.7.2.15
   ATP + Propionate ⇌ ADP + Propionyl phosphate  (cytosol)
   Genes: MICAU_RS26075
   KEGG R01353

5. Propanoate:CoA ligase (ADP-forming), EC 6.2.1.13
   ATP + CoA + Propionate ⇌ ADP + Phosphate + Propionyl-CoA  (cytosol)
   Genes: MICAU_RS24545 and MICAU_RS02150
   KEGG R00920

6. ATP:propanoate adenylyltransferase, EC 6.2.1.1, 6.2.1.17
   PPi + Propionyladenylate → ATP + Propionate  (cytosol)
   Genes: MICAU_RS24545 and MICAU_RS02150
   KEGG R01354

7. Propionyladenylate:CoA propionyltransferase, EC 6.2.1.1, 6.2.1.17
   CoA + Propionyladenylate → AMP + H+ + Propionyl-CoA  (cytosol)
   Genes: MICAU_RS24545 and MICAU_RS02150
   KEGG R00926

Genes: MICAU_RS25325, MICAU_RS11905, MICAU_RS26070, MICAU_RS24545, MICAU_RS02150, MICAU_RS26075

Subsystem: Propanoate metabolism